L-dopa and L-dopachrome biosynthesis in Nostoc punctiforme
Subsystem of Nostoc-punctiforme (paromita98/RECONSTRUCTION-OF-GENOME-SCALE-METABOLIC-MODEL), a genome-scale metabolic model of Nostoc punctiforme. It holds 6 reactions.

reaction | equation | compartment | EC | gene rule | PMID
rxn00043_c0: catechol:oxygen oxidoreductase | O2 + 2 Catechol -> 2 H2O + 2 1,2-Benzoquinone | cytosol | 1.14.18.1, 1.14.17.2 | - | -
rxn01497_c0: L-Tyrosine,L-dopa:oxygen oxidoreductase | O2 + L-Tyrosine -> H2O + Dopaquinone | cytosol | 1.14.18.1, 1.14.17.2 | - | -
rxn01699_c0: Hydroquinone:oxygen oxidoreductase | O2 + 2 Quinol -> 2 H2O + 2 Chinone | cytosol | 1.14.18.1, 1.14.17.2 | - | -
rxn01716_c0: Monophenol,L-dopa:oxygen oxidoreductase | H+ + O2 + NADH + Tyramine -> H2O + NAD + Dopamine | cytosol | 1.14.18.1, 1.14.17.2 | - | -
rxn03337_c0: 5,6-Dihydroxyindole:oxygen oxidoreductase | O2 + 2 DHI -> 2 H2O + 2 Indole-5,6-quinone | cytosol | 1.14.18.1, 1.14.17.2 | - | -
rxn11971_c0: 4-Coumarate:oxygen oxidoreductase | O2 + 4-Coumarate -> H2O + Caffeoquinone | cytosol | 1.14.18.1, 1.14.17.2 | - | -